Mismatch repair - Bacillus subtilis subsp. subtilis JH642
KEGG pathway bsul03430
Organism: Bacillus subtilis subsp. subtilis JH642 (Prokaryotes > Bacteria > Bacilli > Bacillus)
The steps and any description are KEGG's general ones. This genome's genes are matched to them by orthology.
Class: Genetic Information Processing > Replication and repair

## Genes
  ligA (BSUA_00733): NAD-dependent DNA ligase LigA [K01972; EC 6.5.1.2]
  yorL (BSUA_02191): DNA polymerase; phage SPbeta [K02337; EC 2.7.7.7]
  dnaE (BSUA_03111): DNA polymerase III DnaE [K02337; EC 2.7.7.7]
  dnaN (BSUA_00002): DNA polymerase III subunit beta [K02338; EC 2.7.7.7]
  holA (BSUA_02733): DNA polymerase III subunit delta [K02340; EC 2.7.7.7]
  holB (BSUA_00042): DNA polymerase III subunit delta' [K02341; EC 2.7.7.7]
  dnaX (BSUA_00025): DNA polymerase III subunits gamma and tau [K02343; EC 2.7.7.7]
  ssbB (BSUA_03865): single-strand DNA-binding protein [K03111]
  ssbA (BSUA_04344): single-strand DNA-binding protein [K03111]
  mutS (BSUA_01835): DNA mismatch repair protein MutS [K03555]
  mutL (BSUA_01836): DNA mismatch repair protein MutL [K03572]
  xseA (BSUA_02605): exodeoxyribonuclease VII large subunit [K03601; EC 3.1.11.6]
  xseB (BSUA_02604): exodeoxyribonuclease VII small subunit [K03602; EC 3.1.11.6]
  pcrA (BSUA_00732): ATP-dependent DNA helicase [K03657; EC 5.6.2.4]
  yjcD (BSUA_01285): ATP-dependent DNA helicase [K03657; EC 5.6.2.4]
  helD (BSUA_03573): DNA 3'-5' helicase IV [K03657; EC 5.6.2.4]
  polC (BSUA_01790): DNA polymerase III PolC [K03763; EC 2.7.7.7]
  mutSB (BSUA_03046): DNA mismatch repair protein MutS2 [K07456]
  yorK (BSUA_02192): single-stranded-DNA-specific exonuclease [K07462; EC 3.1.-.-]
  recJ (BSUA_02946): single-stranded-DNA-specific exonuclease [K07462; EC 3.1.-.-]
